Alcanivorax-pacificus (paromita98/RECONSTRUCTION-OF-GENOME-SCALE-METABOLIC-MODEL): fluoroacetate and fluorothreonine biosynthesis
Organism: Isoalcanivorax pacificus
12 reactions and 3 genes.

1. Adenosine:phosphate alpha-D-ribosyltransferase, EC 2.4.2.1
   Phosphate + Adenosine <=> Adenine + Ribose 1-phosphate  (cytosol)

2. Deoxyadenosine:orthophosphate ribosyltransferase, EC 2.4.2.1
   Phosphate + Deoxyadenosine <=> Adenine + deoxyribose-1-phosphate  (cytosol)

3. Deoxyguanosine:orthophosphate ribosyltransferase, EC 2.4.2.1
   Phosphate + Deoxyguanosine <=> Guanine + deoxyribose-1-phosphate  (cytosol)

4. guanosine:phosphate alpha-D-ribosyltransferase, EC 2.4.2.1
   Phosphate + Guanosine <=> Ribose 1-phosphate + Guanine  (cytosol)

5. inosine:phosphate alpha-D-ribosyltransferase, EC 2.4.2.1
   Phosphate + Inosine <=> Ribose 1-phosphate + HYXN  (cytosol)

6. Deoxyinosine:orthophosphate ribosyltransferase, EC 2.4.2.1
   Phosphate + Deoxyinosine <=> HYXN + deoxyribose-1-phosphate  (cytosol)

7. deoxyuridine:orthophosphate 2-deoxy-D-ribosyltransferase, EC 2.4.2.1
   Phosphate + Deoxyuridine <=> Uracil + deoxyribose-1-phosphate  (cytosol)

8. purine-nucleoside:phosphate ribosyltransferase, EC 2.4.2.1
   Phosphate + Nebularine <=> Ribose 1-phosphate + Purine  (cytosol)

9. N-Ribosylnicotinamide:orthophosphate ribosyltransferase, EC 2.4.2.1
   Phosphate + N-Ribosylnicotinamide => H+ + Ribose 1-phosphate + Nicotinamide  (cytosol)

10. Nicotinate D-ribonucleoside:orthophosphate ribosyltransferase, EC 2.4.2.1
   Phosphate + Nicotinate D-ribonucleoside => H+ + Ribose 1-phosphate + Niacin  (cytosol)

11. Xanthosine:orthophosphate ribosyltransferase, EC 2.4.2.1
   Phosphate + Xanthosine => Ribose 1-phosphate + XAN  (cytosol)

12. fluoroacetaldehyde:NAD+ oxidoreductase, EC 1.2.1.69
   H2O + NAD + Fluoroacetaldehyde <=> 2 H+ + NADH + HFA  (cytosol)
   Genes: NZ_CP004387_1_1556292_1557737 or NZ_CP004387_1_1605592_1607118 or NZ_CP004387_1_773321_771885

Genes: NZ_CP004387_1_1556292_1557737, NZ_CP004387_1_1605592_1607118, NZ_CP004387_1_773321_771885